One subsystem of Path2Models BMID000000141209, a genome-scale metabolic model of Streptococcus gallolyticus (strain ATCC BAA-2069): 2 reactions and 2 genes.
The model assigns no subsystems; reactions are grouped by the KEGG pathway of their KEGG reaction, so a group may be only a fragment of its pathway. Arrows are two-way because the pipeline did not curate directions.

- H2O + hydrogen phosphonatoacetate(2-) ⇌ H(+) + acetate + phosphate in the intracellular. Phosphonoacetate phosphonohydrolase (EC 3.11.1.2), encoded by SGGBAA2069_c09720.
- H(+) + CoA + N-acetyl demethylphosphinothricin ⇌ acetyl-CoA(4-) + demethyl-phosphinothricin in the intracellular. acetyl-CoA:demethylphosphinothricin N-acetyltransferase (EC 2.3.1.-), encoded by SGGBAA2069_c04480.

Genes: SGGBAA2069_c09720, SGGBAA2069_c04480

Subsystem: Phosphonate and phosphinate metabolism